Organism: Plesiomonas shigelloides 302-73
Category: Metabolite Pathway / Metabolic
Propagated by homology from SMP0653539

Summary
The metabolism of 1-Acyl-sn-glycero-3-phosphoethanolamine compounds represents a tightly coordinated sequence of biosynthetic and degradative processes that connect lipid metabolism with central carbon pathways such as glycolysis. The pathway typically begins with the formation of glycerol 3-phosphate, generated through the NADPH-dependent reduction of dihydroxyacetone phosphate (DHAP) by glycerol-3-phosphate dehydrogenase, linking the lipid pathway to glycolytic intermediates. This glycerol 3-phosphate then serves as a foundational scaffold for phospholipid biosynthesis. In the first acylation step, glycerol-3-phosphate acyltransferase transfers an acyl group from a corresponding acyl-CoA (such as lauroyl-, myristoyl-, or palmitoyl-CoA) to the sn-1 position, producing a lysophosphatidic acid (LysoPA) species. A second acyl chain, typically unsaturated, is added at the sn-2 position by 1-acylglycerol-3-phosphate O-acyltransferase, forming a fully acylated phosphatidic acid (PA). This PA is then activated by CDP-diglyceride synthetase using cytidine triphosphate (CTP) to yield CDP-diacylglycerol (CDP-DG), a key intermediate in the biosynthesis of phospholipids. Through the action of phosphatidylserine synthase, L-serine is incorporated to form phosphatidylserine (PS), which is subsequently decarboxylated by phosphatidylserine decarboxylase to produce phosphatidylethanolamine (PE). This PE can then undergo N-acylation of its ethanolamine headgroup, catalyzed by phospholipase A1, which transfers an additional acyl group (often saturated) from an acyl-CoA to form 1-Acyl-sn-glycero-3-phosphoethanolamine (N-acyl-PE). At this point, the N-acyl-PE molecule may function as a membrane-associated signaling or structural lipid. However, it can also be routed back into central metabolism. Glycerophosphoryl diester phosphodiesterase hydrolyzes the compound to yield 1-acyl-sn-glycerol 3-phosphate, ethanolamine, and a proton. The liberated ethanolamine is further catabolized by ethanolamine ammonia-lyase, which converts it into acetaldehyde and ammonia. Acetaldehyde is then oxidized by acetaldehyde dehydrogenase in the presence of NAD⁺ and Coenzyme A to form acetyl-CoA, a core metabolic intermediate that feeds directly into the TCA cycle or glycolysis via the acetyl-CoA.

Pathway: 2-Acyl-sn-glycero-3-phosphoglycerol (N-C16:1) metabolism (SMP0699275)